Phenylobacterium-zucineum (paromita98/RECONSTRUCTION-OF-GENOME-SCALE-METABOLIC-MODEL): ethanol degradation IV
Organism: Phenylobacterium zucineum
29 reactions and 10 genes.

- 2 H2O2 => 2 H2O + O2 in the cytosol. hydrogen-peroxide:hydrogen-peroxide oxidoreductase (EC 1.11.1.6, 1.11.1.21), encoded by NC_011144_1_3312090_3314231.
- H2O + NADP + 2,5-Dioxopentanoate <=> 2 H+ + 2-Oxoglutarate + NADPH in the cytosol. 2,5-dioxopentanoate:NADP+ 5-oxidoreductase (EC 1.2.1.3, 1.1.1.70), encoded by NC_011144_1_1133377_1131989 or NC_011144_1_1842043_1843404 or NC_011144_1_2233759_2232326 or NC_011144_1_2827533_2826115 or NC_011144_1_3263137_3261725.
- H2O2 + Methanol => 2 H2O + Formaldehyde in the cytosol. methanol:hydrogen-peroxide oxidoreductase (EC 1.11.1.6, 1.11.1.21), encoded by NC_011144_1_3312090_3314231.
- H2O + NAD + Acetaldehyde => 2 H+ + NADH + Acetate in the cytosol. Acetaldehyde:NAD+ oxidoreductase (EC 1.2.1.3, 1.1.1.70), encoded by NC_011144_1_1133377_1131989 or NC_011144_1_1842034_1843413 or NC_011144_1_2233684_2232263 or NC_011144_1_2827533_2826115 or NC_011144_1_3263137_3261725.
- ATP + CoA + Acetate => H+ + AMP + PPi + Acetyl-CoA in the cytosol. Acetate:CoA ligase (AMP-forming) (EC 6.2.1.1), encoded by NC_011144_1_3239391_3241313 or NC_011144_1_3860607_3862535.
- ATP + Acetate => PPi + Acetyl adenylate in the cytosol. ATP:acetate adenylyltransferase (EC 6.2.1.1), encoded by NC_011144_1_3239391_3241313 or NC_011144_1_3860607_3862535.
- CoA + Acetyl adenylate => H+ + AMP + Acetyl-CoA in the cytosol. acetyl adenylate:CoA acetyltransferase (EC 6.2.1.1), encoded by NC_011144_1_3239391_3241313 or NC_011144_1_3860607_3862535.
- 2 H+ + NADH + beta-Alanine <=> H2O + NAD + 3-Aminopropanal in the cytosol. 3-aminopropanal:NAD+ oxidoreductase (EC 1.2.1.3, 1.1.1.70), encoded by NC_011144_1_1133377_1131989 or NC_011144_1_1842034_1843413 or NC_011144_1_2233684_2232263 or NC_011144_1_2827533_2826115 or NC_011144_1_3263137_3261725.
- H2O + NAD + D-Glyceraldehyde => 2 H+ + NADH + Glycerate in the cytosol. D-Glyceraldehyde:NAD+ oxidoreductase (EC 1.2.1.3, 1.1.1.70), encoded by NC_011144_1_1133377_1131989 or NC_011144_1_1842043_1843404 or NC_011144_1_2233759_2232326 or NC_011144_1_2827533_2826115 or NC_011144_1_3263137_3261725.
- H2O + NADP + 4-Aminobutanal => 2 H+ + NADPH + GABA in the cytosol. 4-Aminobutyraldehyde:NAD+ oxidoreductase (EC 1.2.1.3, 1.1.1.70), encoded by NC_011144_1_1133377_1131989 or NC_011144_1_1842043_1843404 or NC_011144_1_2233759_2232326 or NC_011144_1_2827533_2826115 or NC_011144_1_3263137_3261725.
- H2O + NAD + 4-Aminobutanal => 2 H+ + NADH + GABA in the cytosol. 4-aminobutanal:NAD+ 1-oxidoreductase (EC 1.2.1.3, 1.1.1.70), encoded by NC_011144_1_1133377_1131989 or NC_011144_1_1842043_1843404 or NC_011144_1_2233759_2232326 or NC_011144_1_2827533_2826115 or NC_011144_1_3263137_3261725.
- H2O + NAD + Indoleacetaldehyde <=> 2 H+ + NADH + Indoleacetate in the cytosol. Indole-3-acetaldehyde:NAD+ oxidoreductase (EC 1.2.1.3, 1.1.1.70), encoded by NC_011144_1_1133377_1131989 or NC_011144_1_1842043_1843404 or NC_011144_1_2233759_2232326 or NC_011144_1_2827533_2826115 or NC_011144_1_3263137_3261725.
- H2O + NAD + 2-Propyn-1-al <=> 2 H+ + NADH + Propynoate in the cytosol. 2-Propyn-1-al:NAD+ oxidoreductase (EC 1.2.1.3, 1.1.1.70), encoded by NC_011144_1_1133377_1131989 or NC_011144_1_1842043_1843404 or NC_011144_1_2233759_2232326 or NC_011144_1_2827533_2826115 or NC_011144_1_3263137_3261725.
- 2 H2O + NAD + Glucurone => 3 H+ + NADH + D-Glucarate in the cytosol. D-Glucuronolactone:NAD+ oxidoreductase (EC 1.2.1.3, 1.1.1.70), encoded by NC_011144_1_1133377_1131989 or NC_011144_1_1842043_1843404 or NC_011144_1_2233759_2232326 or NC_011144_1_2827533_2826115 or NC_011144_1_3263137_3261725.
- H2O + NAD + 4-Trimethylammoniobutanal <=> 2 H+ + NADH + gamma-butyrobetaine in the cytosol. 4-Trimethylammoniobutanal:NAD+ 1-oxidoreductase (EC 1.2.1.3, 1.1.1.70), encoded by NC_011144_1_1133377_1131989 or NC_011144_1_1842043_1843404 or NC_011144_1_2233759_2232326 or NC_011144_1_2827533_2826115 or NC_011144_1_3263137_3261725.
- H2O + NAD + Protocatechuatealdehyde <=> 2 H+ + NADH + Homoprotocatechuate in the cytosol. 3,4-Dihydroxyphenylacetaldehyde:NAD+ oxidoreductase (EC 1.2.1.3, 1.1.1.70), encoded by NC_011144_1_1133377_1131989 or NC_011144_1_1842034_1843413 or NC_011144_1_2233684_2232263 or NC_011144_1_2827533_2826115 or NC_011144_1_3263137_3261725.
- H2O + NAD + 3-Oxo-2-methylpropanoate <=> 2 H+ + NADH + Methylmalonate in the cytosol. (S)-Methylmalonate semialdehyde:NAD+ oxidoreductase (EC 1.2.1.3, 1.1.1.70), encoded by NC_011144_1_1133377_1131989 or NC_011144_1_1842043_1843404 or NC_011144_1_2233759_2232326 or NC_011144_1_2827533_2826115 or NC_011144_1_3263137_3261725.
- H2O + NAD + Imidazole acetaldehyde <=> 2 H+ + NADH + 4-Imidazoleacetate in the cytosol. Imidazole acetaldehyde:NAD+ oxidoreductase (EC 1.2.1.3, 1.1.1.70), encoded by NC_011144_1_1133377_1131989 or NC_011144_1_1842043_1843404 or NC_011144_1_2233759_2232326 or NC_011144_1_2827533_2826115 or NC_011144_1_3263137_3261725.
- H2O + NAD + 3alpha,7alpha-Dihydroxy-5beta-cholestan-26-al <=> 2 H+ + NADH + 3alpha,7alpha-Dihydroxy-5beta-cholestanate in the cytosol. 3alpha,7alpha-Dihydroxy-5beta-cholestan-26-al:NAD+ oxidoreductase (EC 1.2.1.3, 1.1.1.70), encoded by NC_011144_1_1133377_1131989 or NC_011144_1_1842043_1843404 or NC_011144_1_2233759_2232326 or NC_011144_1_2827533_2826115 or NC_011144_1_3263137_3261725.
- H2O + NAD + 3,4-Dihydroxymandelaldehyde <=> 2 H+ + NADH + Dihydroxymandelic acid in the cytosol. 3,4-Dihydroxymandelaldehyde:NAD+ oxidoreductase (EC 1.2.1.3, 1.1.1.70), encoded by NC_011144_1_1133377_1131989 or NC_011144_1_1842034_1843413 or NC_011144_1_2233684_2232263 or NC_011144_1_2827533_2826115 or NC_011144_1_3263137_3261725.
- H2O + NAD + 3-Methoxy-4-hydroxyphenylglycolaldehyde <=> 2 H+ + NADH + Vanillylmandelic acid in the cytosol. 3-Methoxy-4-hydroxyphenylglycolaldehyde:NAD+ oxidoreductase (EC 1.2.1.3, 1.1.1.70), encoded by NC_011144_1_1133377_1131989 or NC_011144_1_1842034_1843413 or NC_011144_1_2233684_2232263 or NC_011144_1_2827533_2826115 or NC_011144_1_3263137_3261725.
- H2O + NAD + 5-Hydroxyindoleacetaldehyde <=> 2 H+ + NADH + 5-Hydroxyindoleacetate in the cytosol. 5-Hydroxyindoleacetaldehyde:NAD+ oxidoreductase (EC 1.2.1.3, 1.1.1.70), encoded by NC_011144_1_1133377_1131989 or NC_011144_1_1842043_1843404 or NC_011144_1_2233759_2232326 or NC_011144_1_2827533_2826115 or NC_011144_1_3263137_3261725.
- H2O + NAD + N4-Acetylaminobutanal <=> 2 H+ + NADH + 4-Acetamidobutanoate in the cytosol. N4-Acetylaminobutanal:NAD+ oxidoreductase (EC 1.2.1.3, 1.1.1.70), encoded by NC_011144_1_1133377_1131989 or NC_011144_1_1842043_1843404 or NC_011144_1_2233759_2232326 or NC_011144_1_2827533_2826115 or NC_011144_1_3263137_3261725.
- H2O + NAD + 2-Chloroethanal <=> 2 H+ + NADH + Chloroacetic acid in the cytosol. Chloroacetaldehyde:NAD+ oxidoreductase (EC 1.2.1.3, 1.1.1.70), encoded by NC_011144_1_1133377_1131989 or NC_011144_1_1842043_1843404 or NC_011144_1_2233759_2232326 or NC_011144_1_2827533_2826115 or NC_011144_1_3263137_3261725.
- H2O + NAD + Perillaldehyde <=> 2 H+ + NADH + Perillic acid in the cytosol. Aldehyde:NAD+ oxidoreductase (EC 1.2.1.3, 1.1.1.70), encoded by NC_011144_1_1133377_1131989 or NC_011144_1_1842043_1843404 or NC_011144_1_2233759_2232326 or NC_011144_1_2827533_2826115 or NC_011144_1_3263137_3261725.
- H2O + NAD + octanal <=> 2 H+ + NADH + octanoate in the cytosol. 1-octanal dehydrogenase (NAD+) (EC 1.2.1.3, 1.1.1.70), encoded by NC_011144_1_1133377_1131989 or NC_011144_1_1842043_1843404 or NC_011144_1_2233759_2232326 or NC_011144_1_2827533_2826115 or NC_011144_1_3263137_3261725.
- H2O + NAD + 1-Octanal <=> 2 H+ + NADH + octanoate in the cytosol. fatty aldehyde dehydrogenase (EC 1.2.1.3, 1.1.1.70), encoded by NC_011144_1_1133377_1131989 or NC_011144_1_1842043_1843404 or NC_011144_1_2233759_2232326 or NC_011144_1_2827533_2826115 or NC_011144_1_3263137_3261725.
- 4 O2 + 2 3-Hydroxyanthranilate => 2 H+ + 2 H2O2 + 2 O2- + Cinnavalininate in the cytosol. Hydorogen-peroxide:hydrogen-peroxide oxidoreductase (EC 1.11.1.6, 1.11.1.21), encoded by NC_011144_1_3312090_3314231.
- H2O + NAD + 3-Butyn-1-al <=> 2 H+ + NADH + 3-Butynoate in the cytosol. 3-Butyn-1-al:NAD+ oxidoreductase (EC 1.2.1.3, 1.1.1.70), encoded by NC_011144_1_1133377_1131989 or NC_011144_1_1842043_1843404 or NC_011144_1_2233759_2232326 or NC_011144_1_2827533_2826115 or NC_011144_1_3263137_3261725.

Genes: NC_011144_1_3312090_3314231, NC_011144_1_3239391_3241313, NC_011144_1_3860607_3862535, NC_011144_1_1133377_1131989, NC_011144_1_1842043_1843404, NC_011144_1_2233759_2232326, NC_011144_1_2827533_2826115, NC_011144_1_3263137_3261725, NC_011144_1_1842034_1843413, NC_011144_1_2233684_2232263